One carbon pool by folate in Lactobacillus jensenii
Subsystem of Lactobacillus jensenii strain SNUV360 (Tjmoutinho/Lactobacillus), a genome-scale metabolic model of Lactobacillus jensenii. It holds 8 reactions and 5 genes.
The model file names no subsystems; reactions are grouped by the subsystem or pathway that their identifiers have in BiGG, VMH, KEGG or MetaCyc, so a group may be only a fragment of its pathway.

1. 5,10-methylenetetrahydrofolate:NADP+ oxidoreductase, EC 1.5.1.5
   NADP + 5-10-Methylenetetrahydrofolate ⇌ NADPH + 5-10-Methenyltetrahydrofolate  (cytosol)
   Genes: 109790__SBML_DOT!SBML_DOT__peg_._737 and 109790__SBML_DOT!SBML_DOT__peg_._737

2. 5,10-Methenyltetrahydrofolate 5-hydrolase(decyclizing), EC 3.5.4.9
   H2O + 5-10-Methenyltetrahydrofolate ⇌ H+ + 10-Formyltetrahydrofolate  (cytosol)
   Genes: 109790__SBML_DOT!SBML_DOT__peg_._1027 or (109790__SBML_DOT!SBML_DOT__peg_._737 and 109790__SBML_DOT!SBML_DOT__peg_._737)

3. Formate:tetrahydrofolate ligase (ADP-forming), EC 6.3.4.3
   ATP + Formate + Tetrahydrofolate ⇌ ADP + Phosphate + 10-Formyltetrahydrofolate  (cytosol)
   Genes: 109790__SBML_DOT!SBML_DOT__peg_._1027

4. 5-Formyltetrahydrofolate:L-glutamate N-formiminotransferase, EC 2.1.2.5
   L-Glutamate + 5-Formyltetrahydrofolate ⇌ H+ + Tetrahydrofolate + N-Formyl-L-glutamate  (cytosol)
   Genes: 109790__SBML_DOT!SBML_DOT__peg_._747

5. 5,6,7,8-Tetrahydrofolate:NADP+ oxidoreductase, EC 1.5.1.3
   NADP + Tetrahydrofolate ⇌ NADPH + H+ + Dihydrofolate  (cytosol)
   Genes: 109790__SBML_DOT!SBML_DOT__peg_._841

6. Dihydrofolate:NADP+ oxidoreductase, EC 1.5.1.3
   NADP + Dihydrofolate ⇌ NADPH + H+ + Folate  (cytosol)
   Genes: 109790__SBML_DOT!SBML_DOT__peg_._841

7. 5-Formyltetrahydrofolate cyclo-ligase (ADP-forming), EC 6.3.3.2
   ATP + 5-Formyltetrahydrofolate → ADP + Phosphate + 5-10-Methenyltetrahydrofolate  (cytosol)
   Genes: 109790__SBML_DOT!SBML_DOT__peg_._1284

8. 5-methyltetrahydrofolate:NAD+ oxidoreductase, EC 1.5.1.20
   NADH + H+ + 5-10-Methylenetetrahydrofolate → NAD + 5-Methyltetrahydrofolate  (cytosol)

Genes: 109790__SBML_DOT!SBML_DOT__peg_._737, 109790__SBML_DOT!SBML_DOT__peg_._747, 109790__SBML_DOT!SBML_DOT__peg_._1027, 109790__SBML_DOT!SBML_DOT__peg_._1284, 109790__SBML_DOT!SBML_DOT__peg_._841